Caprolactam degradation in Bacillus anthracis str. Sterne
Subsystem of Path2Models BMID000000140250, a genome-scale metabolic model of Bacillus anthracis str. Sterne. It holds 1 reaction and 1 gene.
The model assigns no subsystems; reactions are grouped by the KEGG pathway of their KEGG reaction, so a group may be only a fragment of its pathway. Arrows are two-way because the pipeline did not curate directions.

1. (S)-3-hydroxyacyl-CoA:NAD+ oxidoreductase (MNXR60328_i), EC 1.1.1.157, 1.1.1.35
   H(+) + NADH(2-) + 3-oxoadipyl-CoA(5-) ⇌ 3-hydroxyadipyl-CoA + NAD(+)  (intracellular)
   Genes: BAS5192